Cardiolipin Biosynthesis CL(8:0/14:0/18:0/19:0) (SMP0674292)

Organism: Rattus norvegicus
Category: Metabolite Pathway / Metabolic
Propagated by homology from SMP0230229

Summary:
Cardiolipin (CL) is an important component of the inner mitochondrial membrane where it constitutes about 20% of the total lipid composition. It is essential for the optimal function of numerous enzymes that are involved in mitochondrial energy metabolism (Wikipedia). Cardiolipin biosynthesis occurs mainly in the mitochondria, but there also exists an alternative synthesis route for CDP-diacylglycerol that takes place in the endoplasmic reticulum. This second route may supplement this pathway. All membrane-localized enzymes are coloured dark green in the image. First, dihydroxyacetone phosphate (or glycerone phosphate) from glycolysis is used by the cytosolic enzyme glycerol-3-phosphate dehydrogenase [NAD(+)] to synthesize sn-glycerol 3-phosphate. Second, the mitochondrial outer membrane enzyme glycerol-3-phosphate acyltransferase esterifies an acyl-group to the sn-1 position of sn-glycerol 3-phosphate to form 1-acyl-sn-glycerol 3-phosphate (lysophosphatidic acid or LPA). Third, the enzyme 1-acyl-sn-glycerol-3-phosphate acyltransferase converts LPA into phosphatidic acid (PA or 1,2-diacyl-sn-glycerol 3-phosphate) by esterifying an acyl-group to the sn-2 position of the glycerol backbone. PA is then transferred to the inner mitochondrial membrane to continue cardiolipin synthesis. Fourth, magnesium-dependent phosphatidate cytidylyltransferase catalyzes the conversion of PA into CDP-diacylglycerol. Fifth, CDP-diacylglycerol--glycerol-3-phosphate 3-phosphatidyltransferase synthesizes phosphatidylglycerophosphate (PGP). Sixth, phosphatidylglycerophosphatase and protein-tyrosine phosphatase dephosphorylates PGP to form phosphatidylglycerol (PG). Last, cardiolipin synthase catalyzes the synthesis of cardiolipin by transferring a phosphatidyl group from a second CDP-diacylglycerol to PG. It requires a divalent metal cation cofactor.

References:
PMID 15057822, PMID 22673903, PMID 15489334, PMID 15632090